AGORA2 Streptococcus mutans TCI 196: Glutathione metabolism
Organism: Streptococcus mutans TCI 196
5 reactions and 8 genes.

reaction | equation | compartment | EC | gene rule | PMID
AMPTASECG: Alanyl Aminopeptidase (Cys-Gly) | L-cysteinylglycine + Water => L-cysteine + Glycine | cytosol | 3.4.11.1, 3.4.11.2, 3.4.11.23, 3.4.13.-, 3.4.13.18 | (I6L88_RS01955 or K9M_RS0106930) or K9M_RS0108210 or K9M_RS0108695 | -
GLUCYS: Gamma-Glutamylcysteine Synthetase | ATP + L-cysteine + L-glutamate => ADP + gamma-L-Glutamyl-L-cysteine + proton + hydrogenphosphate | cytosol | 6.3.2.2 | K9M_RS0101080 | -
GTHS: Glutathione Synthetase | ATP + gamma-L-Glutamyl-L-cysteine + Glycine => ADP + Reduced glutathione + proton + hydrogenphosphate | cytosol | 6.3.2.3 | K9M_RS0101080 | -
GTHRD: glutathione disulfide reductase | 2 Reduced glutathione + Nicotinamide adenine dinucleotide phosphate <=> Oxidized glutathione + proton + Nicotinamide adenine dinucleotide phosphate - reduced | cytosol | 1.8.1.7 | K9M_RS0103720 or WP_019313484.1 | -
TPTHOR: trypanothione:hydroperoxide oxidoreductase | N1,N8-Bis(glutathionyl)spermidine + Hydroperoxide <=> Water + ROH + Trypanothione disulfide | cytosol | - | ahpC | -